Cucumber (AsaLap/PlantGEMs): Urea cycle and metabolism of amino groups
Organism: an organism or community that the file does not name
17 reactions and 23 genes.

1. delta 1-pyrroline-5-carboxylate synthetase A / P5CS A (P5CS1) (R00239_c), EC 1.2.1.41
   ATP_c + L-Glutamate_c => L-Glutamyl 5-phosphate + ADP_c  (cytosol)
   Genes: CsGy6G001330.1 or CsGy3G029820.1

2. Carbon-dioxide:ammonia ligase (R00149_c), EC 6.3.4.16
   2 ATP_c + NH3_c + CO2_c + H2O_c <=> 2 ADP_c + Orthophosphate_c + Carbamoyl phosphate  (cytosol)
   Genes: CsGy7G008910.1

3. ornithine carbamoyltransferase, chloroplast / ornithine transcarbamylase / OTCase (OTC) (R01398_c), EC 2.1.3.3
   Carbamoyl phosphate + L-Ornithine_c => L-Citrulline_c + Orthophosphate_c  (cytosol)
   Genes: CsGy3G040450.1 Closed in the default model.

4. arginosuccinate synthase family (R01954_c), EC 6.3.4.5
   ATP_c + L-Citrulline_c + L-Aspartate_c <=> AMP_c + Pyrophosphate_c + N-(L-Arginino)succinate  (cytosol)
   Genes: CsGy1G009500.1 or CsGy1G000660.1 or CsGy1G009480.1

5. argininosuccinate lyase (AtArgH) (R01086_c), EC 4.3.2.1
   N-(L-Arginino)succinate <=> Fumarate + L-Arginine  (cytosol)
   Genes: CsGy2G021340.1 or CsGy3G042990.1

6. arginase, putative (R00551_c), EC 3.5.3.1
   L-Arginine + H2O_c <=> L-Ornithine_c + Urea  (cytosol)
   Genes: CsGy6G005960.1

7. arginine biosynthesis protein ArgJ family (R02282_c), EC 2.3.1.35
   N-Acetylornithine + L-Glutamate_c <=> L-Ornithine_c + N-Acetyl-L-glutamate  (cytosol)
   Genes: CsGy3G030310.1

8. aspartate/glutamate/uridylate kinase family protein (R02649_c), EC 2.7.2.8
   ATP_c + N-Acetyl-L-glutamate => N-Acetyl-L-glutamate 5-phosphate + ADP_c  (cytosol)
   Genes: CsGy2G022690.1

9. delta 1-pyrroline-5-carboxylate synthetase A / P5CS A (P5CS1) (R03313_c), EC 1.2.1.41
   L-Glutamate 5-semialdehyde + Orthophosphate_c + NADP+ <=> L-Glutamyl 5-phosphate + NADPH + H+_c  (cytosol)
   Genes: CsGy6G001330.1 or CsGy3G029820.1

10. pyrroline-5-carboxylate reductase (R01248_c), EC 1.5.1.2
   L-Proline + NAD+ <=> (S)-1-Pyrroline-5-carboxylate + NADH + H+_c  (cytosol)
   Genes: CsGy4G016590.1

11. glutamate dehydrogenase, putative (R00243_c), EC 1.4.1.2, 1.4.1.3
   L-Glutamate_c + NAD+ + H2O_c => 2-Oxoglutarate_c + NH3_c + NADH + H+_c  (cytosol)
   Genes: CsGy4G010800.1 or CsGy4G004200.1 or CsGy5G005150.1 or CsGy4G004200.1 or CsGy4G010800.1 or CsGy5G005150.1 or CsGy4G004200.1

12. arginine biosynthesis protein ArgJ family (R00259_c), EC 2.3.1.35
   Acetyl-CoA + L-Glutamate_c => N-Acetyl-L-glutamate + CoA_c  (cytosol)
   Genes: CsGy3G030310.1

13. aminoacylase, putative / N-acyl-L-amino-acid amidohydrolase, putative (R00669_c), EC 3.5.1.14, 3.5.1.16
   N-Acetylornithine + H2O_c => Acetate_c + L-Ornithine_c  (cytosol)
   Genes: CsGy1G001630.1 or CsGy6G009660.1 or CsGy1G001630.1 or CsGy6G009660.1 or CsGy3G044240.1

14. ornithine carbamoyltransferase, chloroplast / ornithine transcarbamylase / OTCase (OTC) (R01398_m), EC 2.1.3.3
   L-Ornithine_m + Carbamoyl phosphate <=> L-Citrulline_m + Orthophosphate_m  (mitochondrion)
   Genes: CsGy3G040450.1

15. spermidine synthase 1 (SPDSYN1) / putrescine aminopropyltransferase 1 (R01920_c), EC 2.5.1.16
   Putrescine + S-Adenosylmethioninamine => Spermidine + 5'-Methylthioadenosine  (cytosol)
   Genes: CsGy5G022310.1 or CsGy5G000510.1 or CsGy3G024770.1 or CsGy1G001580.1 or CsGy5G022310.1 or CsGy5G000510.1 or CsGy3G024770.1 or CsGy1G001580.1

16. Carbon-dioxide:ammonia ligase (R00149_p), EC 6.3.4.16
   2 ATP_p + NH3_p + CO2_p + H2O_p => 2 ADP_p + Orthophosphate_p + Carbamoyl phosphate  (compartment p)
   Genes: CsGy7G008910.1 Closed in the default model.

17. ornithine carbamoyltransferase, chloroplast / ornithine transcarbamylase / OTCase (OTC) (R01398_p), EC 2.1.3.3
   Carbamoyl phosphate + L-Ornithine_p <=> L-Citrulline_p + Orthophosphate_p  (compartment p)
   Genes: CsGy3G040450.1